NAD de novo biosynthesis I (from aspartate) in an organism or community that the file does not name
Subsystem of filtered-Reactions.tbl (DriesClose/Validation-PaRMMoSaHN), a genome-scale metabolic model of an organism or community that the file does not name. It holds 7 reactions and 4 genes.

1. deamido-NAD+:ammonia ligase (AMP-forming), EC 6.3.5.1
   NH3 + ATP + Deamido-NAD => PPi + 2 H+ + NAD + AMP  (cytosol)
   Genes: EGBHEG_18740

2. Deamido-NAD+:L-glutamine amido-ligase (AMP-forming), EC 6.3.5.1
   H2O + ATP + L-Glutamine + Deamido-NAD => PPi + 2 H+ + NAD + L-Glutamate + AMP  (cytosol)
   Genes: EGBHEG_18740

3. L-Aspartic acid:oxygen oxidoreductase (deaminating), EC 1.4.3.16
   H2O + O2 + L-Aspartate => H2O2 + NH3 + Oxaloacetate  (cytosol)
   Genes: EGBHEG_17090 or EGBHEG_17095

4. L-aspartate:oxygen oxidoreductase, EC 1.4.3.16
   O2 + L-Aspartate => H+ + H2O2 + Iminoaspartate  (cytosol)
   Genes: EGBHEG_17090 or EGBHEG_17095

5. glycerone phosphate:iminosuccinate alkyltransferase (cyclizing), EC 2.5.1.72
   Iminoaspartate + Glycerone-phosphate => 2 H2O + Phosphate + Quinolinate  (cytosol)
   Genes: EGBHEG_17085

6. Nicotinate-nucleotide:pyrophosphate phosphoribosyltransferase (carboxylating), EC 2.4.2.19
   H+ + PRPP + Quinolinate => PPi + CO2 + Nicotinate ribonucleotide  (cytosol)
   Genes: EGBHEG_17090 or EGBHEG_17095

7. L-aspartate : fumarate oxidoreductase (deaminating), EC 1.4.3.16
   L-Aspartate + Fumarate => H+ + Iminoaspartate + Succinate  (cytosol)
   Genes: EGBHEG_17090 or EGBHEG_17095